Lactobacillus plantarum strain P31 (Tjmoutinho/Lactobacillus): Fructose and mannose metabolism
Organism: Lactiplantibacillus plantarum
9 reactions and 11 genes.
The model file names no subsystems; reactions are grouped by the subsystem or pathway that their identifiers have in BiGG, VMH, KEGG or MetaCyc, so a group may be only a fragment of its pathway.

1. D-sorbitol-6-phosphate:NAD 2-oxidoreductase, EC 1.1.1.140
   NAD + Sorbitol 6-phosphate ⇌ NADH + H+ + D-fructose-6-phosphate  (cytosol)
   Genes: 1590_._328_._peg_._198 or 1590_._328_._peg_._198

2. ATP:6-deoxy-L-galactose 1-phosphotransferase, EC 2.7.1.52
   ATP + L-Fucose ⇌ ADP + H+ + L-Fucose 1-phosphate  (cytosol)
   Genes: 1590_._328_._peg_._996

3. ATP:D-fructose 1-phosphotransferase, EC 2.7.1.3
   ATP + D-Fructose ⇌ ADP + H+ + D-fructose-1-phosphate  (cytosol)
   Genes: 1590_._328_._peg_._2311

4. ATP:D-fructose-1-phosphate 6-phosphotransferase, EC 2.7.1.56
   ATP + D-fructose-1-phosphate ⇌ ADP + H+ + D-fructose-1,6-bisphosphate  (cytosol)
   Genes: 1590_._328_._peg_._996 or 1590_._328_._peg_._335

5. D-Fructose 1-phosphate D-glyceraldehyde-3-phosphate-lyase, EC 4.1.2.13
   D-fructose-1-phosphate ⇌ Glycerone-phosphate + D-Glyceraldehyde  (cytosol)
   Genes: 1590_._328_._peg_._2483

6. L-Rhamnulose-1-phosphate lactaldehyde-lyase, EC 4.1.2.19
   L-Rhamnulose 1-phosphate ⇌ Glycerone-phosphate + L-Lactaldehyde  (cytosol)
   Genes: 1590_._328_._peg_._258 or (1590_._328_._peg_._1858 or 1590_._328_._peg_._285)

7. ATP:D-glyceraldehyde 3-phosphotransferase, EC 2.7.1.28
   ATP + D-Glyceraldehyde ⇌ ADP + H+ + Glyceraldehyde3-phosphate  (cytosol)
   Genes: 1590_._328_._peg_._2050

8. L-Rhamnose ketol-isomerase, EC 5.3.1.14
   L-Rhamnose ⇌ L-Rhamnulose  (cytosol)
   Genes: 1590_._328_._peg_._257 or 1590_._328_._peg_._257

9. ATP:L-rhamnulose 1-phosphotransferase, EC 2.7.1.5
   ATP + L-Rhamnulose ⇌ ADP + H+ + L-Rhamnulose 1-phosphate  (cytosol)
   Genes: 1590_._328_._peg_._255

Genes: 1590_._328_._peg_._2050, 1590_._328_._peg_._996, 1590_._328_._peg_._335, 1590_._328_._peg_._255, 1590_._328_._peg_._198, 1590_._328_._peg_._2311, 1590_._328_._peg_._2483, 1590_._328_._peg_._257, 1590_._328_._peg_._258, 1590_._328_._peg_._1858, 1590_._328_._peg_._285